1352.8996 (emmamglass/Bacterial_Pathogens_GENRE_Database): Histidine metabolism
Organism: Enterococcus faecium
4 reactions and 2 genes.
The model file names no subsystems; reactions are grouped by the subsystem or pathway that their identifiers have in BiGG, VMH, KEGG or MetaCyc, so a group may be only a fragment of its pathway.
Gene identifiers with a prefix, such as efc:EFAU004_00869, appear to be sequence matches in KEGG and can belong to other species.

1. HISTIDPHOS-RXN, EC 3.1.3.15
   L-histidinol-phosphate + H2O => L-Histidinol + Phosphate  (cytosol)
   Genes: efc:EFAU004_00869

2. Histidinol dehydrogenase, EC 1.1.1.23
   NAD + L-Histidinol <=> NADH + H+ + L-Histidinal  (cytosol)
   Genes: bcv:Bcav_2396

3. Histidinal dehydrogenase, EC 1.1.1.23
   L-Histidinal + H2O + NAD <=> NADH + 2 H+ + L-Histidine  (cytosol)
   Genes: bcv:Bcav_2396

4. L-Histidine Carboxy-Lyase (Histamine-Forming), EC 4.1.1.22, 4.1.1.28
   H+ + L-Histidine => Histamine + CO2  (cytosol)

Genes: efc:EFAU004_00869, bcv:Bcav_2396